AGORA2 Streptococcus agalactiae GB00003: Valine, leucine, and isoleucine metabolism
Organism: Streptococcus agalactiae GB00003
12 reactions and 6 genes.

reaction | equation | compartment | EC | gene rule | PMID
acetolactate synthase | proton + 2 Pyruvate → (S)-2-Acetolactate + Carbon dioxide | cytosol | 2.2.1.6 | alsS [WP_000140344.1] | -
pyruvatethiamin diphosphate acetaldehydetransferase | proton + Pyruvate + Thiamine diphosphate → Carbon dioxide + Hydroxy ethyl Thiamin diphosphate | cytosol | 2.2.1.6 | SAG0301_RS120450 or alsS [WP_000140344.1] | -
3 hydroxyisobutyrate dehydrogenase | 3-hydroxy-2-methylpropanoate + Nicotinamide adenine dinucleotide → 2-methyl-3-oxopropanoate + proton + Nicotinamide adenine dinucleotide - reduced | cytosol | 1.1.1.31 | SAG0301_RS114885 | -
Isoleucine Transaminase | 2-Oxoglutarate + L-isoleucine ⇌ 3-methyl-2-oxopentanoate + L-glutamate | cytosol | 2.6.1.42 | 1154892.3.1833_18.peg | -
2-oxoisovalerate dehydrogenase (acylating; 3-methyl-2-oxopentanoate) | 3-methyl-2-oxopentanoate + Coenzyme A + Nicotinamide adenine dinucleotide → 2-methylbutanoyl-CoA(4-) + Carbon dioxide + Nicotinamide adenine dinucleotide - reduced | cytosol | 1.2.1.25 | - | -
Leucine Transaminase | 2-Oxoglutarate + L-leucine ⇌ 4-methyl-2-oxopentanoate + L-glutamate | cytosol | 2.6.1.42, 2.6.1.6, 2.6.1.67 | 1154892.3.1833_18.peg | -
2-oxoisovalerate dehydrogenase (acylating; 4-methyl-2-oxopentaoate) | 4-methyl-2-oxopentanoate + Coenzyme A + Nicotinamide adenine dinucleotide ⇌ Carbon dioxide + Isovaleryl-CoA + Nicotinamide adenine dinucleotide - reduced | cytosol | 1.2.1.25 | - | -
Valine Transaminase | 2-Oxoglutarate + L-valine ⇌ 3-methyl-2-oxobutanoate + L-glutamate | cytosol | 2.6.1.42, 2.6.1.6 | 1154892.3.1833_18.peg | -
ketol-acid reductoisomerase (2-Acetolactate) | (S)-2-Aceto-2-hydroxybutanoate + proton + Nicotinamide adenine dinucleotide phosphate - reduced ⇌ (R)-2,3-Dihydroxy-3-methylpentanoate + Nicotinamide adenine dinucleotide phosphate | cytosol | 1.1.1.86 | - | -
Dihydroxy-acid dehydratase (2,3-dihydroxy-3-methylpentanoate) | (R)-2,3-Dihydroxy-3-methylpentanoate → 3-methyl-2-oxopentanoate + Water | cytosol | 4.2.1.9 | - | -
2-Methylacetyl-CoA thiolase | 2-methylacetoacetyl-CoA(4-) + Coenzyme A → Acetyl-CoA + Propanoyl-CoA | cytosol | 2.3.1.16 | SAG0301_RS111675 | -
(2R,3S)-2-methylmalyl-CoA hydro-lyase (2-methylfumaryl-CoA-forming) | L-erythro-3-Methylmalyl-CoA ⇌ Water + proton + Mesaconyl-CoA | cytosol | - | WP_000667365.1 | -

Genes: alsS, SAG0301_RS120450, SAG0301_RS114885, 1154892.3.1833_18.peg, SAG0301_RS111675, WP_000667365.1